Organism: Homo sapiens
Category: Metabolic

Summary
A triglyceride (TG, triacylglycerol, TAG, or triacylglyceride) is an ester derived from glycerol and three fatty acids. Triglycerides are the main constituents of body fat in humans and other animals, as well as vegetable fat. They are also present in the blood to enable the bidirectional transference of adipose fat and blood glucose from the liver, and are a major component of human skin oils. (Wikipedia) De novo biosynthesis of triglycerides is also known as the phosphatidic acid pathway, and it is mainly associated with the liver and adipose tissue. All membrane-localized enzymes are coloured dark green in the image. First, dihydroxyacetone phosphate (or glycerone phosphate) from glycolysis is used by the cytosolic enzyme glycerol-3-phosphate dehydrogenase [NAD(+)] to synthesize sn-glycerol 3-phosphate. Second, the mitochondrial outer membrane enzyme glycerol-3-phosphate acyltransferase esterifies an acyl-group to the sn-1 position of sn-glycerol 3-phosphate to form 1-acyl-sn-glycerol 3-phosphate (lysophosphatidic acid or LPA). The next three steps are localized to the endoplasmic reticulum membrane. The enzyme 1-acyl-sn-glycerol-3-phosphate acyltransferase converts LPA into phosphatidic acid (1,2-diacyl-sn-glycerol 3-phosphate) by esterifying an acyl-group to the sn-2 position of the glycerol backbone. Next, magnesium-dependent phosphatidate phosphatase catalyzes the conversion of phosphatidic acid into diacylglycerol. Last, the enzyme diacylglycerol O-acyltransferase synthesizes triacylglycerol from diacylglycerol and a fatty acyl-CoA.

Proteins
Glycerol-3-phosphate acyltransferase 1, mitochondrial (GPAM, Q9HCL2); Glycerol-3-phosphate dehydrogenase [NAD(+)], cytoplasmic (GPD1, P21695); 1-acyl-sn-glycerol-3-phosphate acyltransferase alpha (AGPAT1, Q99943); Diacylglycerol O-acyltransferase 1 (DGAT1, O75907); Phosphatidate phosphatase LPIN1 (LPIN1, Q14693)

Metabolites
Coenzyme A; DG(10:0/19:0/0:0); Decanoyl-CoA; Dihydroxyacetone phosphate; Glycerol 3-phosphate; Hydrogen Ion; LPA(10:0/0:0); NAD; NADH; Nonadecanoyl-CoA; PA(10:0/19:0); Phosphate; TG(10:0/19:0/19:0); Water

Reactions
1. NADH + Dihydroxyacetone phosphate + Hydrogen Ion => NAD + Glycerol 3-phosphate; catalyst: Glycerol-3-phosphate dehydrogenase [NAD(+)], cytoplasmic (GPD1)
2. Decanoyl-CoA + Glycerol 3-phosphate => Coenzyme A + LPA(10:0/0:0); catalyst: Glycerol-3-phosphate acyltransferase 1, mitochondrial (GPAM)
3. Nonadecanoyl-CoA + LPA(10:0/0:0) => Coenzyme A + PA(10:0/19:0); catalyst: 1-acyl-sn-glycerol-3-phosphate acyltransferase alpha (AGPAT1)
4. Water + PA(10:0/19:0) => Phosphate + DG(10:0/19:0/0:0); catalyst: Phosphatidate phosphatase LPIN1 (LPIN1)
5. Nonadecanoyl-CoA + DG(10:0/19:0/0:0) => Coenzyme A + TG(10:0/19:0/19:0); catalyst: Diacylglycerol O-acyltransferase 1 (DGAT1)

Linked pathways
Glycolysis via Dihydroxyacetone phosphate

References
PMID 18238778, PMID 21873652, PMID 16214399, PMID 8944226, PMID 24549054, PMID 7772607, PMID 14702039, PMID 17974005

Pathway: De Novo Triacylglycerol Biosynthesis TG(10:0/19:0/19:0) (SMP0026816, PW027691)